SRR9219816.asm1 (Gibbons-Lab/2021_microbiome_course_data): Citric Acid Cycle
Organism: an organism or community that the file does not name
7 reactions and 7 genes.
The model file names no subsystems; reactions are grouped by the subsystem or pathway that their identifiers have in BiGG, VMH, KEGG or MetaCyc, so a group may be only a fragment of its pathway.

1. 2-Oxogluterate dehydrogenase (AKGDH), EC 1.2.1.52, 1.2.4.2, 1.8.1.4, 2.3.1.61
   2-Oxoglutarate + CoA + NAD+ → CO2 + NADH + Succinyl-CoA  (cytosol)
   Genes: k141_44_49 or k141_44_50 or (k141_35_158 and k141_44_50) or (k141_44_49 and k141_44_50)

2. FRD, EC 1.3.5.1
   FADH2 + Fumarate → FAD + Succinate  (cytosol)
   Genes: k141_16_324

3. Fumarate reductase (FRD2)
   Fumarate + Menaquinol 8 → Menaquinone 8 + Succinate  (cytosol)
   Genes: k141_16_324

4. Fumarate reductase (FRD3), EC 1.3.99.1
   2-Demethylmenaquinol 8 + Fumarate → 2-Demethylmenaquinone 8 + Succinate  (cytosol)
   Genes: k141_16_324

5. Malate dehydrogenase (MDH), EC 1.1.1.299, 1.1.1.37
   L-Malate + NAD+ ⇌ H+ + NADH + Oxaloacetate  (cytosol)
   Genes: k141_25_121

6. 2 oxoglutarate decarboxylase (OXGDC), EC 4.1.1.71
   2-Oxoglutarate + H+ → CO2 + Succinic semialdehyde  (cytosol)
   Genes: k141_25_183 or k141_28_68

7. Succinate dehydrogenase (SUCD1), EC 1.3.5.1
   FADH2 + Fumarate → FAD + Succinate  (cytosol)
   Genes: k141_16_324

Genes: k141_44_49, k141_44_50, k141_35_158, k141_16_324, k141_25_121, k141_25_183, k141_28_68